One subsystem of Path2Models BMID000000142336, a genome-scale metabolic model of Anaerobaculum mobile (strain ATCC BAA-54 / DSM 13181 / NGA): 17 reactions and 11 genes.
The model assigns no subsystems; reactions are grouped by the KEGG pathway of their KEGG reaction, so a group may be only a fragment of its pathway. Arrows are two-way because the pipeline did not curate directions.

- H(+) + (6R)-5,10-methylenetetrahydrofolate + dUMP + NADPH <-> dTMP + NADP(+) + (6S)-5,6,7,8-tetrahydrofolate in the intracellular. 5,10-methylenetetrahydrofolate,NADPH:dUMP C-methyltransferase (EC 2.1.1.148), encoded by Anamo_0651.
- H(+) + (6R)-5,10-methylenetetrahydrofolate + NADPH <-> 5-methyltetrahydrofolate(2-) + NADP(+) in the intracellular. 5-methyltetrahydrofolate:NADP+ oxidoreductase (EC 1.5.1.20, 1.7.99.5), encoded by Anamo_0211.
- L-methionine zwitterion + (6S)-5,6,7,8-tetrahydrofolate <-> homocysteine zwitterion + 5-methyltetrahydrofolate(2-) in the intracellular. 5-Methyltetrahydrofolate:L-homocysteine S-methyltransferase (EC 2.1.1.13, 2.1.1.14), encoded by Anamo_0210.
- H(+) + NADH(2-) + (6R)-5,10-methylenetetrahydrofolate <-> 5-methyltetrahydrofolate(2-) + NAD(+) in the intracellular. 5-methyltetrahydrofolate:NAD+ oxidoreductase (EC 1.5.1.20), encoded by Anamo_0211.
- 2 H(+) + 2 reduced ferredoxin + (6R)-5,10-methylenetetrahydrofolate <-> 2 oxidized ferredoxin + 5-methyltetrahydrofolate(2-) in the intracellular. 5-methyltetrahydrofolate:ferredoxin oxidoreductase (EC 1.5.7.1), encoded by Anamo_0211.
- H(+) + N(2)-formyl-N(1)-(5-phospho-D-ribosyl)glycinamide(2-) + (6S)-5,6,7,8-tetrahydrofolate <-> 10-formyltetrahydrofolate(2-) + N(1)-(5-phospho-D-ribosyl)glycinamide(1-) in the intracellular. 10-Formyltetrahydrofolate:5'-phosphoribosylglycinamide formyltransferase (EC 2.1.2.2), encoded by Anamo_1340 or Anamo_0647 or Anamo_1341.
- 10-formyltetrahydrofolate(2-) + 5-amino-1-(5-phospho-D-ribosyl)imidazole-4-carboxamide(2-) <-> 5-formamido-1-(5-phospho-D-ribosyl)imidazole-4-carboxamide(2-) + (6S)-5,6,7,8-tetrahydrofolate in the intracellular. 10-Formyltetrahydrofolate:5'-phosphoribosyl-5-amino-4-imidazolecarboxamide formyltransferase (EC 2.1.2.3), encoded by Anamo_1341 or Anamo_0647 or Anamo_1340.
- (6R)-5,10-methylenetetrahydrofolate + H2O + glycine <-> L-serine + (6S)-5,6,7,8-tetrahydrofolate in the intracellular. 5,10-Methylenetetrahydrofolate:glycine hydroxymethyltransferase (EC 2.1.2.1), encoded by Anamo_1061 or Anamo_1366 or Anamo_1903.
- NH4(+) + dihydrolipoylprotein + (6R)-5,10-methylenetetrahydrofolate <-> (6S)-5,6,7,8-tetrahydrofolate + S(8)-aminomethyldihydrolipoylprotein in the intracellular. S-aminomethyldihydrolipoylprotein:(6S)-tetrahydrofolate aminomethyltransferase (ammonia-forming) (EC 2.1.2.10), encoded by Anamo_1903 or Anamo_1061 or Anamo_1366.
- L-glutamate + 5-formimidoyltetrahydrofolate(2-) <-> N-formimidoyl-L-glutamate(1-) + (6S)-5,6,7,8-tetrahydrofolate in the intracellular. 5-Formiminotetrahydrofolate:L-glutamate N-formiminotransferase (EC 2.1.2.5, 4.3.1.4), encoded by Anamo_0712.
- H2O + N(1)-(5-phospho-D-ribosyl)glycinamide(1-) + (6R)-5,10-methenyltetrahydrofolate <-> 2 H(+) + N(2)-formyl-N(1)-(5-phospho-D-ribosyl)glycinamide(2-) + (6S)-5,6,7,8-tetrahydrofolate in the intracellular. R04326 (EC 2.1.2.2), encoded by Anamo_1340.
- H(+) + N-formyl-L-glutamate(2-) + (6S)-5,6,7,8-tetrahydrofolate <-> L-glutamate + 5-Formyltetrahydrofolate in the intracellular. 5-Formyltetrahydrofolate:L-glutamate N-formiminotransferase (EC 2.1.2.5), encoded by Anamo_0712.
- H2O + (6R)-5,10-methenyltetrahydrofolate <-> H(+) + 5-Formyltetrahydrofolate in the intracellular. S-Aminomethyldihydrolipoylprotein:(6S)-tetrahydrofolate aminomethyltransferase (ammonia-forming) (EC 2.1.2.10), encoded by Anamo_1903.
- (6S)-5,6,7,8-tetrahydrofolate + N-formylmethionyl-tRNA(fMet) <-> 10-formyltetrahydrofolate(2-) + Met-tRNA(Met) in the intracellular. 10-Formyltetrahydrofolate:L-methionyl-tRNA N-formyltransferase (EC 2.1.2.9), encoded by Anamo_0785.
- ATP + formate + (6S)-5,6,7,8-tetrahydrofolate <-> 10-formyltetrahydrofolate(2-) + ADP + phosphate in the intracellular. Formate:tetrahydrofolate ligase (ADP-forming) (EC 3.5.4.9, 6.3.4.3), encoded by Anamo_0647 or Anamo_1340 or Anamo_1341.
- glycine + 5-formimidoyltetrahydrofolate(2-) <-> N-formimidoylglycine zwitterion + (6S)-5,6,7,8-tetrahydrofolate in the intracellular. 5-Formiminotetrahydrofolate:glycine N-formiminotransferase (EC 2.1.2.4), encoded by Anamo_0712.
- D-alanine zwitterion + (6R)-5,10-methylenetetrahydrofolate + H2O <-> 2-methylserine zwitterion + (6S)-5,6,7,8-tetrahydrofolate in the intracellular. 5,10-Methylenetetrahydrofolate:D-alanine 2-hydroxymethyltransferase (EC 2.1.2.7), encoded by Anamo_1061 or Anamo_1366 or Anamo_1903.

Subsystem: One carbon pool by folate